Microbial metabolism in diverse environments - Eleftheria terrae (part 2 of 2)
KEGG pathway etb01120
Organism: Eleftheria terrae (Prokaryotes > Bacteria > Betaproteobacteria > Eleftheria)
Projected from a reference pathway through KEGG orthologs, so not all of it need apply to this organism.

Further reactions:
* Hydroxymethylbilane <=> Uroporphyrinogen III. Hydroxymethylbilane <=> Uroporphyrinogen III + H2O (R03165, EC 4.2.1.75). Catalysed by uroporphyrinogen-III synthase: N7L95_09260; uroporphyrinogen III methyltransferase / synthase: N7L95_09255.
* Uroporphyrinogen III <=> Precorrin 2. 2 S-Adenosyl-L-methionine + Uroporphyrinogen III <=> 2 S-Adenosyl-L-homocysteine + Precorrin 2 (R03194, EC 2.1.1.107). Catalysed by uroporphyrin-III C-methyltransferase: cobA (N7L95_05480), cobA (N7L95_06165), cobA (N7L95_28095); uroporphyrinogen III methyltransferase / synthase: N7L95_09255.
* Isocitrate <=> Glyoxylate. Isocitrate <=> Succinate + Glyoxylate (R00479, EC 4.1.3.1). Catalysed by isocitrate/methylisocitrate lyase: aceA.
* 3-Phospho-D-glycerate <=> 3-Phosphonooxypyruvate. 3-Phospho-D-glycerate + NAD+ <=> 3-Phosphonooxypyruvate + NADH + H+ (R01513, EC 1.1.1.95). Catalysed by D-3-phosphoglycerate dehydrogenase / 2-oxoglutarate reductase: N7L95_03735, serA (N7L95_14160).
* Glycerone phosphate <=> Methylglyoxal. Glycerone phosphate <=> Methylglyoxal + Orthophosphate (R01016, EC 4.2.3.3). Catalysed by methylglyoxal synthase: N7L95_17485.
* D-Ribose 5-phosphate <=> 5-Phospho-alpha-D-ribose 1-diphosphate. ATP + D-Ribose 5-phosphate <=> AMP + 5-Phospho-alpha-D-ribose 1-diphosphate (R01049, EC 2.7.6.1). Catalysed by ribose-phosphate pyrophosphokinase: N7L95_19720.
* N6-Hydroxy-L-lysine <=> N6-Acetyl-N6-hydroxy-L-lysine. Acetyl-CoA + N6-Hydroxy-L-lysine <=> CoA + N6-Acetyl-N6-hydroxy-L-lysine (R03168, EC 2.3.1.102). Catalysed by acetyl CoA:N6-hydroxylysine acetyl transferase: N7L95_25575.
* D-Lysine <=> 6-Amino-2-oxohexanoate. D-Lysine + 2-Oxo acid <=> 6-Amino-2-oxohexanoate + D-Amino acid (R02851, EC 2.6.1.21). Catalysed by D-alanine transaminase: N7L95_19065.
* L-Serine <=> O-Acetyl-L-serine. L-Serine + Acetyl-CoA <=> O-Acetyl-L-serine + CoA (R00586, EC 2.3.1.30). Catalysed by serine O-acetyltransferase: N7L95_05860, cysE (N7L95_06235).
* Hydrogen sulfide + O-Acetyl-L-serine <=> Acetate + L-Cysteine. O-Acetyl-L-serine + Hydrogen sulfide <=> L-Cysteine + Acetate (R00897, EC 2.5.1.47). Catalysed by cysteine synthase: cysK (N7L95_02915).
* L-Serine <=> 5,10-Methylenetetrahydromethanopterin. L-Serine + 5,6,7,8-Tetrahydromethanopterin <=> 5,10-Methylenetetrahydromethanopterin + Glycine + H2O (R09099, EC 2.1.2.1). Catalysed by glycine hydroxymethyltransferase: N7L95_21925.
* 2-Phospho-D-glycerate <=> 3-Phospho-D-glycerate (R01518, EC 5.4.2.11). Catalysed by 2,3-bisphosphoglycerate-dependent phosphoglycerate mutase: gpmA (N7L95_19980); 2,3-bisphosphoglycerate-dependent phosphoglycerate mutase: N7L95_11140.
* alpha-D-Glucose 6-phosphate <=> beta-D-Fructose 6-phosphate (R02740, EC 5.3.1.9). Catalysed by glucose-6-phosphate isomerase: pgi.
* Homogentisate <=> 4-Maleylacetoacetate. Homogentisate + Oxygen <=> 4-Maleylacetoacetate (R02519, EC 1.13.11.5). Catalysed by homogentisate 1,2-dioxygenase: hmgA (N7L95_19540).
* 4-Maleylacetoacetate <=> 4-Fumarylacetoacetate (R03181, EC 5.2.1.2). Catalysed by maleylacetoacetate isomerase: maiA (N7L95_03810).
* 3-Fumarylpyruvate <=> Fumarate + Pyruvate. 3-Fumarylpyruvate + H2O <=> Fumarate + Pyruvate (R01085, EC 3.7.1.20). Catalysed by fumarylpyruvate hydrolase: N7L95_03820.
* 4-Hydroxybenzoate <=> Phenol. 4-Hydroxybenzoate <=> Phenol + CO2 (R01238, EC 4.1.1.61). Catalysed by flavin prenyltransferase: N7L95_10230.
* 3,4-Dihydroxybenzoate <=> 3-Carboxy-cis,cis-muconate. 3,4-Dihydroxybenzoate + Oxygen <=> 3-Carboxy-cis,cis-muconate (R01631, EC 1.13.11.3). Catalysed by protocatechuate 3,4-dioxygenase, alpha subunit: pcaG (N7L95_18525); protocatechuate 3,4-dioxygenase, beta subunit: pcaH (N7L95_18520).
* 4-Hydroxybenzoate <=> 3,4-Dihydroxybenzoate. 4-Hydroxybenzoate + Oxygen + NADPH + H+ <=> 3,4-Dihydroxybenzoate + NADP+ + H2O (R01298, EC 1.14.13.2). Catalysed by p-hydroxybenzoate 3-monooxygenase: pobA (N7L95_18970).
* 4-Hydroxybenzoate <=> 4-Hydroxybenzoyl-CoA. 4-Hydroxybenzoyl-CoA + H2O <=> 4-Hydroxybenzoate + CoA (R01301, EC 3.1.2.23). Catalysed by 4-hydroxybenzoyl-CoA thioesterase: N7L95_24210.
* S-(Hydroxymethyl)glutathione <=> S-Formylglutathione. S-(Hydroxymethyl)glutathione + NAD+ <=> S-Formylglutathione + NADH + H+ (R06983, EC 1.1.1.284). Catalysed by S-(hydroxymethyl)glutathione dehydrogenase / alcohol dehydrogenase: N7L95_03515.
* S-Formylglutathione <=> Formate. S-Formylglutathione + H2O <=> Formate + Glutathione (R00527, EC 3.1.2.12). Catalysed by S-formylglutathione hydrolase: fghA (N7L95_03520).
* D-Gluconic acid <=> 6-Phospho-D-gluconate. ATP + D-Gluconic acid <=> ADP + 6-Phospho-D-gluconate (R01737, EC 2.7.1.12). Catalysed by gluconokinase: N7L95_22050.
* D-Gluconic acid <=> 2-Keto-D-gluconic acid. D-Gluconic acid + NADP+ <=> 2-Keto-D-gluconic acid + NADPH + H+ (R01739, EC 1.1.1.215). Catalysed by glyoxylate/hydroxypyruvate/2-ketogluconate reductase: N7L95_05420.
* 2-Dehydro-3-deoxy-D-gluconate <=> (4S)-4,6-Dihydroxy-2,5-dioxohexanoate. 2-Dehydro-3-deoxy-D-gluconate + NAD+ <=> (4S)-4,6-Dihydroxy-2,5-dioxohexanoate + NADH + H+ (R01542, EC 1.1.1.127). Catalysed by 2-dehydro-3-deoxy-D-gluconate 5-dehydrogenase: kduD (N7L95_05305).
* L-Aspartate 4-semialdehyde <=> (2S,4S)-4-Hydroxy-2,3,4,5-tetrahydrodipicolinate. L-Aspartate 4-semialdehyde + Pyruvate <=> (2S,4S)-4-Hydroxy-2,3,4,5-tetrahydrodipicolinate + H2O (R10147, EC 4.3.3.7). Catalysed by 4-hydroxy-tetrahydrodipicolinate synthase: dapA (N7L95_22955), N7L95_26765.
* L-2,4-Diaminobutanoate <=> 1,3-Diaminopropane. L-2,4-Diaminobutanoate <=> 1,3-Diaminopropane + CO2 (R07650, EC 4.1.1.86). Catalysed by L-2,4-diaminobutyrate decarboxylase: N7L95_12320.
* Pimeloyl-CoA <=> 6-Carboxyhex-2-enoyl-CoA. Pimeloyl-CoA + NAD+ <=> 6-Carboxyhex-2-enoyl-CoA + NADH + H+ (R05311, EC 1.3.1.62). Catalysed by pimeloyl-CoA dehydrogenase large subunit: N7L95_07430; pimeloyl-CoA dehydrogenase small subunit: N7L95_07435.
* 3-Hydroxypimeloyl-CoA <=> 3-Oxopimeloyl-CoA. 3-Hydroxypimeloyl-CoA + NAD+ <=> 3-Oxopimeloyl-CoA + NADH + H+ (R05305, EC 1.1.1.35). Catalysed by 3-hydroxyacyl-CoA dehydrogenase / enoyl-CoA hydratase / 3-hydroxybutyryl-CoA epimerase: N7L95_24730; 3-hydroxyacyl-CoA dehydrogenase: N7L95_02405, N7L95_09855.
* 3-Oxopimeloyl-CoA <=> Glutaryl-CoA. 3-Oxopimeloyl-CoA + CoA <=> Glutaryl-CoA + Acetyl-CoA (R05586, EC 2.3.1.16). Catalysed by acetyl-CoA acyltransferase: N7L95_02410, N7L95_09850.
* Xanthine <=> Urate. Xanthine + NAD+ + H2O <=> Urate + NADH + H+ (R02103, EC 1.17.1.4). Catalysed by xanthine dehydrogenase YagR molybdenum-binding subunit: N7L95_04205, N7L95_10100; xanthine dehydrogenase YagS FAD-binding subunit: N7L95_04200, N7L95_10095; xanthine dehydrogenase small subunit: xdhA (N7L95_11885); xanthine dehydrogenase large subunit: xdhB (N7L95_11880); xanthine dehydrogenase YagT iron-sulfur-binding subunit: N7L95_04195, N7L95_10090.
* 5-Hydroxyisourate <=> 5-Hydroxy-2-oxo-4-ureido-2,5-dihydro-1H-imidazole-5-carboxylate. 5-Hydroxyisourate + H2O <=> 5-Hydroxy-2-oxo-4-ureido-2,5-dihydro-1H-imidazole-5-carboxylate (R06601, EC 3.5.2.17). Catalysed by 5-hydroxyisourate hydrolase: uraH (N7L95_09295), uraH (N7L95_11955).
* (S)-Allantoin <=> Allantoate. (S)-Allantoin + H2O <=> Allantoate (R02425, EC 3.5.2.5). Catalysed by allantoinase: puuE (N7L95_09305).
* Urea <=> HCO3- + Ammonia. Urea + 2 H2O <=> HCO3- + 2 Ammonia (R13420, EC 3.5.1.5). Catalysed by urease subunit alpha: ureC (N7L95_09390); urease subunit beta: N7L95_09385; urease subunit gamma: N7L95_09375.
* Ammonia <=> L-Glutamine. ATP + L-Glutamate + Ammonia <=> ADP + Orthophosphate + L-Glutamine (R00253, EC 6.3.1.2). Catalysed by glutamine synthetase: N7L95_01180.
* Sulfite <=> Sulfate. Sulfite + Oxygen + H2O <=> Sulfate + Hydrogen peroxide (R00533, EC 1.8.3.1). Catalysed by sulfite oxidase: N7L95_01510.
* O-Succinyl-L-homoserine + Hydrogen sulfide <=> L-Homocysteine + Succinate (R01288, EC 2.5.1.-). Catalysed by O-succinylhomoserine sulfhydrylase: N7L95_22695.
* Hydrogen sulfide <=> Polysulfide. n Hydrogen sulfide + n Quinone <=> Polysulfide + n Hydroquinone (R10152, EC 1.8.5.4). Catalysed by sulfide:quinone oxidoreductase: N7L95_12050.
* 3-Oxoadipate <=> 3-Oxoadipyl-CoA. Succinyl-CoA + 3-Oxoadipate <=> Succinate + 3-Oxoadipyl-CoA (R02990, EC 2.8.3.6). Catalysed by 3-oxoadipate CoA-transferase, alpha subunit: N7L95_19510; 3-oxoadipate CoA-transferase, beta subunit: N7L95_19505.
* Anthranilate <=> Anthraniloyl-CoA. ATP + Anthranilate + CoA <=> AMP + Diphosphate + Anthraniloyl-CoA (R00982, EC 6.2.1.32). Catalysed by 2-aminobenzoate-CoA ligase: N7L95_24205.
* Anthraniloyl-CoA <=> 2-Amino-5-oxocyclohex-1-enecarbonyl-CoA. Anthraniloyl-CoA + Oxygen + 2 NADH + 2 H+ <=> 2-Amino-5-oxocyclohex-1-enecarbonyl-CoA + H2O + 2 NAD+ (R03998, EC 1.14.13.40). Catalysed by anthraniloyl-CoA monooxygenase: N7L95_02820.
* Anthraniloyl-CoA <=> 2-Amino-5-oxocyclohex-1-enecarbonyl-CoA. Anthraniloyl-CoA + Oxygen + 2 NADPH + 2 H+ <=> 2-Amino-5-oxocyclohex-1-enecarbonyl-CoA + H2O + 2 NADP+ (R03999, EC 1.14.13.40). Catalysed by anthraniloyl-CoA monooxygenase: N7L95_02820.
* Thiosulfate <=> Sulfite. Thiosulfate + Cyanide ion <=> Sulfite + Thiocyanate (R01931, EC 2.8.1.1). Catalysed by thiosulfate/3-mercaptopyruvate sulfurtransferase: N7L95_21750.
* D-Glucose 1-phosphate <=> UDP-glucose. UTP + D-Glucose 1-phosphate <=> Diphosphate + UDP-glucose (R00289, EC 2.7.7.9). Catalysed by UTP--glucose-1-phosphate uridylyltransferase: N7L95_07605, galU (N7L95_07715).
* UDP-glucose <=> UDP-glucuronate. UDP-glucose + H2O + 2 NAD+ <=> UDP-glucuronate + 2 NADH + 2 H+ (R00286, EC 1.1.1.22). Catalysed by UDPglucose 6-dehydrogenase: N7L95_20555.
* O-Phospho-L-serine <=> L-Serine. O-Phospho-L-serine + H2O <=> L-Serine + Orthophosphate (R00582, EC 3.1.3.3). Catalysed by phosphoserine phosphatase: serB (N7L95_01715).
* Ethanol <=> Acetaldehyde. Ethanol + NAD+ <=> Acetaldehyde + NADH + H+ (R00754, EC 1.1.1.1). Catalysed by S-(hydroxymethyl)glutathione dehydrogenase / alcohol dehydrogenase: N7L95_03515.
* D-Fructose 1-phosphate <=> Glycerone phosphate. D-Fructose 1-phosphate <=> Glycerone phosphate + D-Glyceraldehyde (R02568, EC 4.1.2.13). Catalysed by fructose-bisphosphate aldolase, class II: fba.
* alpha-D-Glucose <=> beta-D-Glucose (R01602, EC 5.1.3.3). Catalysed by aldose 1-epimerase: N7L95_02955, N7L95_17100.
* beta-D-Glucose <=> beta-D-Glucose 6-phosphate. ATP + beta-D-Glucose <=> ADP + beta-D-Glucose 6-phosphate (R01600, EC 2.7.1.2). Catalysed by glucokinase: glk (N7L95_00720), N7L95_00760, N7L95_14635.
* alpha-D-Glucose <=> alpha-D-Glucose 6-phosphate. ATP + alpha-D-Glucose <=> ADP + alpha-D-Glucose 6-phosphate (R01786, EC 2.7.1.2). Catalysed by glucokinase: glk, N7L95_00760, N7L95_14635.
* Butanoyl-CoA <=> Crotonoyl-CoA. Butanoyl-CoA + NAD+ <=> Crotonoyl-CoA + NADH + H+ (R01171, EC 1.3.1.44). Catalysed by enoyl-[acyl-carrier protein] reductase / trans-2-enoyl-CoA reductase (NAD+): N7L95_29180.
* Butanoyl-CoA <=> Crotonoyl-CoA. Butanoyl-CoA + FAD <=> FADH2 + Crotonoyl-CoA (R01175, EC 1.3.8.1). Catalysed by butyryl-CoA dehydrogenase: N7L95_10830.
* myo-Inositol <=> 2,4,6/3,5-Pentahydroxycyclohexanone. myo-Inositol + NAD+ <=> 2,4,6/3,5-Pentahydroxycyclohexanone + NADH + H+ (R01183, EC 1.1.1.18). Catalysed by myo-inositol 2-dehydrogenase / D-chiro-inositol 1-dehydrogenase: N7L95_15870, iolG (N7L95_15875).
* 2,4,6/3,5-Pentahydroxycyclohexanone <=> 3D-3,5/4-Trihydroxycyclohexane-1,2-dione. 2,4,6/3,5-Pentahydroxycyclohexanone <=> 3D-3,5/4-Trihydroxycyclohexane-1,2-dione + H2O (R02782, EC 4.2.1.44). Catalysed by inosose dehydratase: iolE (N7L95_15910).
* 3D-3,5/4-Trihydroxycyclohexane-1,2-dione <=> 5-Deoxy-D-glucuronate. 3D-3,5/4-Trihydroxycyclohexane-1,2-dione + H2O <=> 5-Deoxy-D-glucuronate (R08603, EC 3.7.1.22). Catalysed by 3D-(3,5/4)-trihydroxycyclohexane-1,2-dione acylhydrolase (decyclizing): iolD (N7L95_15905).
* 5-Deoxy-D-glucuronate <=> 2-Deoxy-5-keto-D-gluconic acid (R08503, EC 5.3.1.30). Catalysed by 5-deoxy-glucuronate isomerase: iolB (N7L95_15915).
* 2-Deoxy-5-keto-D-gluconic acid <=> 2-Deoxy-5-keto-D-gluconic acid 6-phosphate. 2-Deoxy-5-keto-D-gluconic acid + ATP <=> 2-Deoxy-5-keto-D-gluconic acid 6-phosphate + ADP (R05661, EC 2.7.1.92). Catalysed by 5-dehydro-2-deoxygluconokinase: iolC (N7L95_15900).
* Benzoyl phosphate <=> Benzoate. Benzoyl phosphate + H2O <=> Benzoate + Orthophosphate (R01421, EC 3.6.1.7). Catalysed by acylphosphatase: N7L95_01415.
* Pyridoxine <=> Pyridoxal. Pyridoxine + NADP+ <=> Pyridoxal + NADPH + H+ (R01708, EC 1.1.1.65). Catalysed by pyridoxine 4-dehydrogenase: N7L95_27125.
* Pyridoxamine <=> Pyridoxal. Pyridoxamine + H2O + Oxygen <=> Pyridoxal + Ammonia + Hydrogen peroxide (R01710, EC 1.4.3.5). Catalysed by pyridoxamine 5'-phosphate oxidase: N7L95_09615, pdxH (N7L95_21970).
* Pyridoxine <=> Pyridoxal. Pyridoxine + Oxygen <=> Pyridoxal + Hydrogen peroxide (R01711, EC 1.4.3.5). Catalysed by pyridoxamine 5'-phosphate oxidase: N7L95_09615, pdxH.
* L-Homoserine <=> O-Phospho-L-homoserine. ATP + L-Homoserine <=> ADP + O-Phospho-L-homoserine (R01771, EC 2.7.1.39). Catalysed by homoserine kinase type II: N7L95_07660.
* O-Phospho-L-homoserine <=> L-Threonine. O-Phospho-L-homoserine + H2O <=> L-Threonine + Orthophosphate (R01466, EC 4.2.3.1). Catalysed by threonine synthase: thrC (N7L95_04365).
* L-Threonine <=> Glycine. L-Threonine <=> Glycine + Acetaldehyde (R00751, EC 4.1.2.48). Catalysed by threonine aldolase: N7L95_23490.
* L-Homoserine <=> L-Aspartate 4-semialdehyde. L-Homoserine + NAD+ <=> L-Aspartate 4-semialdehyde + NADH + H+ (R01773, EC 1.1.1.3). Catalysed by homoserine dehydrogenase: N7L95_04370.
* L-Homoserine <=> L-Aspartate 4-semialdehyde. L-Homoserine + NADP+ <=> L-Aspartate 4-semialdehyde + NADPH + H+ (R01775, EC 1.1.1.3). Catalysed by homoserine dehydrogenase: N7L95_04370.
* L-Homoserine <=> O-Succinyl-L-homoserine. Succinyl-CoA + L-Homoserine <=> CoA + O-Succinyl-L-homoserine (R01777, EC 2.3.1.46). Catalysed by homoserine O-acetyltransferase/O-succinyltransferase: N7L95_14425.
* Pectin <=> Pectate. Pectin + n H2O <=> n Methanol + Pectate (R02362, EC 3.1.1.11). Catalysed by pectinesterase: N7L95_18410.
* Pectate <=> 4-(4-Deoxy-alpha-D-gluc-4-enuronosyl)-D-galacturonate. Pectate <=> 4-(4-Deoxy-alpha-D-gluc-4-enuronosyl)-D-galacturonate + Pectate (R02361, EC 4.2.2.2). Catalysed by pectate lyase: N7L95_12030, N7L95_18405, N7L95_28205; pectate lyase: N7L95_26980.
* 4-(4-Deoxy-alpha-D-gluc-4-enuronosyl)-D-galacturonate <=> 5-Dehydro-4-deoxy-D-glucuronate. 4-(4-Deoxy-alpha-D-gluc-4-enuronosyl)-D-galacturonate <=> 2 5-Dehydro-4-deoxy-D-glucuronate (R04382, EC 4.2.2.6). Catalysed by oligogalacturonide lyase: N7L95_05280.
* N-Succinyl-LL-2,6-diaminoheptanedioate <=> LL-2,6-Diaminoheptanedioate. N-Succinyl-LL-2,6-diaminoheptanedioate + H2O <=> Succinate + LL-2,6-Diaminoheptanedioate (R02734, EC 3.5.1.18). Catalysed by succinyl-diaminopimelate desuccinylase: dapE (N7L95_02230), N7L95_29120.
* LL-2,6-Diaminoheptanedioate <=> meso-2,6-Diaminoheptanedioate (R02735, EC 5.1.1.7). Catalysed by diaminopimelate epimerase: dapF (N7L95_19240).
* meso-2,6-Diaminoheptanedioate <=> L-Lysine. meso-2,6-Diaminoheptanedioate <=> L-Lysine + CO2 (R00451, EC 4.1.1.20). Catalysed by diaminopimelate decarboxylase: lysA (N7L95_19260), N7L95_27785.
* 2-Carboxy-2,5-dihydro-5-oxofuran-2-acetate <=> 3-Carboxy-cis,cis-muconate (R03307, EC 5.5.1.2). Catalysed by 3-carboxy-cis,cis-muconate cycloisomerase: pcaB (N7L95_19485).
* 2-Carboxy-2,5-dihydro-5-oxofuran-2-acetate <=> 2-Oxo-2,3-dihydrofuran-5-acetate. 2-Carboxy-2,5-dihydro-5-oxofuran-2-acetate <=> 2-Oxo-2,3-dihydrofuran-5-acetate + CO2 (R03470, EC 4.1.1.44). Catalysed by 4-carboxymuconolactone decarboxylase: N7L95_04075, N7L95_08670, pcaC (N7L95_22730).
* Geranoyl-CoA <=> 3-(4-Methylpent-3-en-1-yl)pent-2-enedioyl-CoA. ATP + Geranoyl-CoA + HCO3- <=> ADP + Orthophosphate + 3-(4-Methylpent-3-en-1-yl)pent-2-enedioyl-CoA (R03494, EC 6.4.1.5). Catalysed by geranyl-CoA carboxylase alpha subunit: N7L95_01835; geranyl-CoA carboxylase beta subunit: N7L95_01845.
* 3-Hydroxy-3-(4-methylpent-3-en-1-yl)glutaryl-CoA <=> 7-Methyl-3-oxo-6-octenoyl-CoA. 3-Hydroxy-3-(4-methylpent-3-en-1-yl)glutaryl-CoA <=> 7-Methyl-3-oxo-6-octenoyl-CoA + Acetate (R08090, EC 4.1.3.4). Catalysed by hydroxymethylglutaryl-CoA lyase: N7L95_10805.
* 7-Methyl-3-oxo-6-octenoyl-CoA <=> 5-Methylhex-4-enoyl-CoA + Acetyl-CoA. 7-Methyl-3-oxo-6-octenoyl-CoA + CoA <=> 5-Methylhex-4-enoyl-CoA + Acetyl-CoA (R08091, EC 2.3.1.16). Catalysed by acetyl-CoA acyltransferase: N7L95_02410, N7L95_09850.
* (2E)-5-Methylhexa-2,4-dienoyl-CoA <=> 3-Hydroxy-5-methylhex-4-enoyl-CoA. (2E)-5-Methylhexa-2,4-dienoyl-CoA + H2O <=> 3-Hydroxy-5-methylhex-4-enoyl-CoA (R08093, EC 4.2.1.17). Catalysed by enoyl-CoA hydratase: N7L95_09620; 3-hydroxyacyl-CoA dehydrogenase / enoyl-CoA hydratase / 3-hydroxybutyryl-CoA epimerase: N7L95_24730.
* 3-Hydroxy-5-methylhex-4-enoyl-CoA <=> 5-Methyl-3-oxo-4-hexenoyl-CoA. 3-Hydroxy-5-methylhex-4-enoyl-CoA + NAD+ <=> 5-Methyl-3-oxo-4-hexenoyl-CoA + NADH + H+ (R08094, EC 1.1.1.35). Catalysed by 3-hydroxyacyl-CoA dehydrogenase / enoyl-CoA hydratase / 3-hydroxybutyryl-CoA epimerase: N7L95_24730.
* 5-Methyl-3-oxo-4-hexenoyl-CoA <=> 3-Methylcrotonyl-CoA. 5-Methyl-3-oxo-4-hexenoyl-CoA + CoA <=> 3-Methylcrotonyl-CoA + Acetyl-CoA (R08095, EC 2.3.1.16). Catalysed by acetyl-CoA acyltransferase: N7L95_02410, N7L95_09850.
* O-Phospho-L-serine <=> 3-Phosphonooxypyruvate. O-Phospho-L-serine + 2-Oxoglutarate <=> 3-Phosphonooxypyruvate + L-Glutamate (R04173, EC 2.6.1.52). Catalysed by phosphoserine aminotransferase: serC (N7L95_07025).
* 2,3,4,5-Tetrahydrodipicolinate <=> (2S,4S)-4-Hydroxy-2,3,4,5-tetrahydrodipicolinate. 2,3,4,5-Tetrahydrodipicolinate + NAD+ + H2O <=> (2S,4S)-4-Hydroxy-2,3,4,5-tetrahydrodipicolinate + NADH + H+ (R04198, EC 1.17.1.8). Catalysed by 4-hydroxy-tetrahydrodipicolinate reductase: dapB (N7L95_14210).
* 2,3,4,5-Tetrahydrodipicolinate <=> (2S,4S)-4-Hydroxy-2,3,4,5-tetrahydrodipicolinate. 2,3,4,5-Tetrahydrodipicolinate + NADP+ + H2O <=> (2S,4S)-4-Hydroxy-2,3,4,5-tetrahydrodipicolinate + NADPH + H+ (R04199, EC 1.17.1.8). Catalysed by 4-hydroxy-tetrahydrodipicolinate reductase: dapB.
* Protoanemonin <=> cis-Acetylacrylate. Protoanemonin + H2O <=> cis-Acetylacrylate (R05510, EC 3.1.1.45). Catalysed by carboxymethylenebutenolidase: N7L95_21735.
* 2,3,4,5-Tetrahydrodipicolinate <=> N-Succinyl-2-L-amino-6-oxoheptanedioate. Succinyl-CoA + 2,3,4,5-Tetrahydrodipicolinate + H2O <=> CoA + N-Succinyl-2-L-amino-6-oxoheptanedioate (R04365, EC 2.3.1.117). Catalysed by 2,3,4,5-tetrahydropyridine-2,6-dicarboxylate N-succinyltransferase: dapD (N7L95_02240).
* N-Succinyl-LL-2,6-diaminoheptanedioate <=> N-Succinyl-2-L-amino-6-oxoheptanedioate. N-Succinyl-LL-2,6-diaminoheptanedioate + 2-Oxoglutarate <=> N-Succinyl-2-L-amino-6-oxoheptanedioate + L-Glutamate (R04475, EC 2.6.1.17). Catalysed by acetylornithine/N-succinyldiaminopimelate aminotransferase: N7L95_07225; N-succinyldiaminopimelate aminotransferase: dapC (N7L95_02245).
* cis-4-Carboxymethylenebut-2-en-4-olide <=> 2-Maleylacetate. cis-4-Carboxymethylenebut-2-en-4-olide + H2O <=> 2-Maleylacetate (R03893, EC 3.1.1.45). Catalysed by carboxymethylenebutenolidase: N7L95_21735.
* Chloroacetic acid <=> Glycolate. Chloroacetic acid + H2O <=> Glycolate + Hydrochloric acid (R05287, EC 3.8.1.2, 3.8.1.3). Catalysed by 2-haloacid dehalogenase: N7L95_14515; haloacetate dehalogenase: N7L95_05365.
* trans-3-Chloro-2-propene-1-ol <=> trans-3-Chloroallyl aldehyde. trans-3-Chloro-2-propene-1-ol + NAD+ <=> trans-3-Chloroallyl aldehyde + NADH + H+ (R05233, EC 1.1.1.1). Catalysed by S-(hydroxymethyl)glutathione dehydrogenase / alcohol dehydrogenase: N7L95_03515.
* cis-3-Chloro-2-propene-1-ol <=> cis-3-Chloroallyl aldehyde. cis-3-Chloro-2-propene-1-ol + NAD+ <=> cis-3-Chloroallyl aldehyde + NADH + H+ (R05234, EC 1.1.1.1). Catalysed by S-(hydroxymethyl)glutathione dehydrogenase / alcohol dehydrogenase: N7L95_03515.
* Benzoylacetyl-CoA <=> Benzoyl-CoA. Benzoylacetyl-CoA + CoA <=> Benzoyl-CoA + Acetyl-CoA (R05506, EC 2.3.1.16). Catalysed by acetyl-CoA acyltransferase: N7L95_02410, N7L95_09850.
* 3-(3-Hydroxyphenyl)propanoic acid <=> 3-(2,3-Dihydroxyphenyl)propanoate. 3-(3-Hydroxyphenyl)propanoic acid + Oxygen + NADH + H+ <=> 3-(2,3-Dihydroxyphenyl)propanoate + H2O + NAD+ (R06786, EC 1.14.13.127). Catalysed by 3-(3-hydroxy-phenyl)propionate hydroxylase: N7L95_19530.
* cis-2-Chloro-4-carboxymethylenebut-2-en-1,4-olide <=> 2-Chloromaleylacetate. cis-2-Chloro-4-carboxymethylenebut-2-en-1,4-olide + H2O <=> 2-Chloromaleylacetate (R05511, EC 3.1.1.45). Catalysed by carboxymethylenebutenolidase: N7L95_21735.
* trans-4-Carboxymethylenebut-2-en-4-olide <=> 2-Maleylacetate. trans-4-Carboxymethylenebut-2-en-4-olide + H2O <=> 2-Maleylacetate (R06838, EC 3.1.1.45). Catalysed by carboxymethylenebutenolidase: N7L95_21735.
* Urea-1-carboxylate <=> CO2. Urea-1-carboxylate + H2O <=> 2 CO2 + 2 Ammonia (R00005, EC 3.5.1.54). Catalysed by allophanate hydrolase: N7L95_15290.
* N-Cyclohexylformamide <=> Cyclohexyl isocyanide. N-Cyclohexylformamide <=> Cyclohexyl isocyanide + H2O (R05771, EC 4.2.1.103). Catalysed by cyclohexyl-isocyanide hydratase: N7L95_02995.
* 2,5-Dichloro-carboxymethylenebut-2-en-4-olide <=> 2,5-Dichloro-4-oxohex-2-enedioate. 2,5-Dichloro-carboxymethylenebut-2-en-4-olide + H2O <=> 2,5-Dichloro-4-oxohex-2-enedioate (R06835, EC 3.1.1.45). Catalysed by carboxymethylenebutenolidase: N7L95_21735.
* 1-Hydroxymethylnaphthalene <=> 1-Naphthaldehyde. 1-Hydroxymethylnaphthalene + NAD+ <=> 1-Naphthaldehyde + NADH + H+ (R06917, EC 1.1.1.1). Catalysed by S-(hydroxymethyl)glutathione dehydrogenase / alcohol dehydrogenase: N7L95_03515.
* (2-Naphthyl)methanol <=> 2-Naphthaldehyde. (2-Naphthyl)methanol + NAD+ <=> 2-Naphthaldehyde + NADH + H+ (R06927, EC 1.1.1.1). Catalysed by S-(hydroxymethyl)glutathione dehydrogenase / alcohol dehydrogenase: N7L95_03515.
* 3-Hydroxy-5-oxohexanoate <=> 3-Hydroxy-5-oxohexanoyl-CoA. 3-Hydroxy-5-oxohexanoate + Acetyl-CoA <=> 3-Hydroxy-5-oxohexanoyl-CoA + Acetate (R07832, EC 2.8.3.8). Catalysed by acetate CoA/acetoacetate CoA-transferase alpha subunit: N7L95_29560; acetate CoA/acetoacetate CoA-transferase beta subunit: N7L95_29555.
* Trinitrotoluene <=> 4-Hydroxylamino-2,6-dinitrotoluene. Trinitrotoluene + 2 NADPH + 2 H+ <=> 4-Hydroxylamino-2,6-dinitrotoluene + 2 NADP+ + H2O (R08014, EC 1.-.-.-). Catalysed by N-ethylmaleimide reductase: N7L95_15275.
* Trinitrotoluene <=> 4-Hydroxylamino-2,6-dinitrotoluene. Trinitrotoluene + 2 NADH + 2 H+ <=> 4-Hydroxylamino-2,6-dinitrotoluene + 2 NAD+ + H2O (R08017, EC 1.-.-.-). Catalysed by N-ethylmaleimide reductase: N7L95_15275.
* Trinitrotoluene <=> 2-Hydroxylamino-4,6-dinitrotoluene. Trinitrotoluene + 2 NADH + 2 H+ <=> 2-Hydroxylamino-4,6-dinitrotoluene + 2 NAD+ + H2O (R08042, EC 1.-.-.-). Catalysed by N-ethylmaleimide reductase: N7L95_15275.
* Citronellyl-CoA <=> Geranoyl-CoA. Citronellyl-CoA + Acceptor <=> Geranoyl-CoA + Reduced acceptor (R08089, EC 1.3.99.-). Catalysed by citronellyl-CoA dehydrogenase: N7L95_01840.
* 5-Fluoromuconolactone <=> 2-Maleylacetate. 5-Fluoromuconolactone + H2O <=> 2-Maleylacetate + Hydrofluoric acid (R08120, EC 3.1.1.45). Catalysed by carboxymethylenebutenolidase: N7L95_21735.
* 4-Fluoromuconolactone <=> 2-Maleylacetate. 4-Fluoromuconolactone + H2O <=> 2-Maleylacetate + Hydrofluoric acid (R08121, EC 3.1.1.45). Catalysed by carboxymethylenebutenolidase: N7L95_21735.
* 2,3,5-Trichlorodienelactone <=> 2,3,5-Trichloromaleylacetate. 2,3,5-Trichlorodienelactone + H2O <=> 2,3,5-Trichloromaleylacetate (R09136, EC 3.1.1.45). Catalysed by carboxymethylenebutenolidase: N7L95_21735.
* 3-Chloro-2-methyldienelactone <=> 3-Chloro-2-methylmaleylacetate. 3-Chloro-2-methyldienelactone + H2O <=> 3-Chloro-2-methylmaleylacetate (R09220, EC 3.1.1.45). Catalysed by carboxymethylenebutenolidase: N7L95_21735.
* 2-Chloro-5-methyl-cis-dienelactone <=> 2-Chloro-5-methylmaleylacetate. 2-Chloro-5-methyl-cis-dienelactone + H2O <=> 2-Chloro-5-methylmaleylacetate (R09222, EC 3.1.1.45). Catalysed by carboxymethylenebutenolidase: N7L95_21735.
* 3-Hydroxyaminophenol <=> Aminohydroquinone (R06988, EC 5.4.4.3). Catalysed by 3-(hydroxyamino)phenol mutase: glnA (N7L95_25090).
* 3-Hydroxyaminophenol <=> 4-Aminocatechol (R09284, EC 5.4.4.3). Catalysed by 3-(hydroxyamino)phenol mutase: glnA.
* 1D-chiro-Inositol <=> 1-Keto-D-chiro-inositol. 1D-chiro-Inositol + NAD+ <=> 1-Keto-D-chiro-inositol + NADH + H+ (R09951, EC 1.1.1.369). Catalysed by myo-inositol 2-dehydrogenase / D-chiro-inositol 1-dehydrogenase: N7L95_15870, iolG.
* Methanesulfonic acid <=> Sulfite. Methanesulfonic acid + Reduced FMN + Oxygen <=> FMN + Sulfite + H2O + Formaldehyde (R10206, EC 1.14.14.34, 1.14.14.5). Catalysed by FMN reductase: N7L95_27895; alkanesulfonate monooxygenase: ssuD (N7L95_10125).
* 3,24-Dioxocholest-4-en-26-oyl-CoA <=> 3-Oxochol-4-en-24-oyl-CoA. 3,24-Dioxocholest-4-en-26-oyl-CoA + CoA <=> 3-Oxochol-4-en-24-oyl-CoA + Propanoyl-CoA (R13467, EC 2.3.1.16). Catalysed by acetyl-CoA acyltransferase: N7L95_02410, N7L95_09850.
* 3,22-Dioxochol-4-en-24-oyl-CoA <=> 3-Oxopregnene-20-carboxyl-CoA. 3,22-Dioxochol-4-en-24-oyl-CoA + CoA <=> 3-Oxopregnene-20-carboxyl-CoA + Acetyl-CoA (R13471, EC 2.3.1.16). Catalysed by acetyl-CoA acyltransferase: N7L95_02410, N7L95_09850.
* (2E)-3-[(3aS,4S,5R,7aS)-5-Hydroxy-7a-methyl-1-oxooctahydro-1H-inden-4-yl]prop-2-enoyl-CoA <=> 3-[(3aS,4S,5R,7aS)-5-Hydroxy-7a-methyl-1-oxooctahydro-1H-inden-4-yl]-3-hydroxypropanoyl-CoA. (2E)-3-[(3aS,4S,5R,7aS)-5-Hydroxy-7a-methyl-1-oxooctahydro-1H-inden-4-yl]prop-2-enoyl-CoA + H2O <=> 3-[(3aS,4S,5R,7aS)-5-Hydroxy-7a-methyl-1-oxooctahydro-1H-inden-4-yl]-3-hydroxypropanoyl-CoA (R13477, EC 4.2.1.-). Catalysed by enoyl-CoA hydratase: N7L95_20860.
* 3-[(3aS,4S,5R,7aS)-5-Hydroxy-7a-methyl-1-oxooctahydro-1H-inden-4-yl]-3-oxopropanoyl-CoA <=> (3aS,4S,5R,7aS)-5-Hydroxy-7a-methyl-1-oxooctahydro-1H-indene-4-carboxyl-CoA + Acetyl-CoA. 3-[(3aS,4S,5R,7aS)-5-Hydroxy-7a-methyl-1-oxooctahydro-1H-inden-4-yl]-3-oxopropanoyl-CoA + CoA <=> (3aS,4S,5R,7aS)-5-Hydroxy-7a-methyl-1-oxooctahydro-1H-indene-4-carboxyl-CoA + Acetyl-CoA (R13479, EC 2.3.1.16). Catalysed by acetyl-CoA acyltransferase: N7L95_02410, N7L95_09850.
* 9-Carboxy-6-methyl-3,7-dioxononanoyl-CoA <=> 7-Carboxy-4-methyl-5-oxoheptanoyl-CoA. 9-Carboxy-6-methyl-3,7-dioxononanoyl-CoA + CoA <=> 7-Carboxy-4-methyl-5-oxoheptanoyl-CoA + Acetyl-CoA (R13483, EC 2.3.1.16). Catalysed by acetyl-CoA acyltransferase: N7L95_02410, N7L95_09850.

Other genes on the map:
* kduI (N7L95_05310): 5-dehydro-4-deoxy-D-glucuronate isomerase [K01815; EC 5.3.1.17]
* N7L95_25865: RbsD or FucU transport [K02431; EC 5.1.3.29]
* fdx (N7L95_06010): ISC system 2Fe-2S type ferredoxin [K04755]
* sfnG (N7L95_27890): dimethyl sulfone monooxygenase SfnG [K17228; EC 1.14.14.35]
* N7L95_05315: cupin domain-containing protein [K26933; EC 4.2.99.25]

Modules complete in this genome:
* Pentose phosphate pathway, non-oxidative phase, fructose-6P => ribose-5P (M00007)
* Entner-Doudoroff pathway, glucose-6P => glyceraldehyde-3P + pyruvate (M00008)
* Assimilatory nitrate reduction, nitrate => ammonia (M00531)
* Phosphate acetyltransferase-acetate kinase pathway, acetyl-CoA => acetate (M00579)
* CAM (Crassulacean acid metabolism), dark (M00168)
* Reductive pentose phosphate cycle (Calvin cycle) (M00165)
* Methylcitrate cycle (M00982)

Related pathways:
* Glycolysis / Gluconeogenesis; Citrate cycle (TCA cycle); Pentose phosphate pathway; Fructose and mannose metabolism; Ascorbate and aldarate metabolism; Purine metabolism; Glycine, serine and threonine metabolism; Lysine biosynthesis; Lysine degradation; Tyrosine metabolism; Phenylalanine metabolism; Chlorocyclohexane and chlorobenzene degradation; Benzoate degradation; Fluorobenzoate degradation; Phosphonate and phosphinate metabolism; Inositol phosphate metabolism; Pyruvate metabolism; Toluene degradation; Chloroalkane and chloroalkene degradation; Naphthalene degradation; Aminobenzoate degradation; Glyoxylate and dicarboxylate metabolism; Nitrotoluene degradation; Styrene degradation; Methane metabolism; Carbon fixation by Calvin cycle; Other carbon fixation pathways; Vitamin B6 metabolism; Nicotinate and nicotinamide metabolism; Atrazine degradation; Limonene degradation; Pinene, camphor and geraniol degradation; Nitrogen metabolism; Sulfur metabolism; Caprolactam degradation
